Glycine, serine and threonine metabolism in an organism or community that the file does not name
Subsystem of SRR9205817.asm1 (Gibbons-Lab/2021_microbiome_course_data), a genome-scale metabolic model of an organism or community that the file does not name. It holds 6 reactions and 10 genes.
The model file names no subsystems; reactions are grouped by the subsystem or pathway that their identifiers have in BiGG, VMH, KEGG or MetaCyc, so a group may be only a fragment of its pathway.

- Choline + Nicotinamide adenine dinucleotide phosphate → Betaine aldehyde + H+ + Nicotinamide adenine dinucleotide phosphate - reduced in the cytosol. CHOLD3, encoded by k141_130_94.
- Glycine + H+ + Lipoylprotein S2X → S Aminomethyldihydrolipoylprotein CH6NS2X + CO2 in the cytosol. Glycine-cleavage complex (EC 1.4.4.2), encoded by k141_44_39 or (k141_44_39 and k141_99_47) or (k141_101_19 and k141_44_39 and k141_90_32). KEGG R03425; MetaNetX MNXR100067.
- 2-Oxobutanoate + Coenzyme A + Nicotinamide adenine dinucleotide → CO2 + Nicotinamide adenine dinucleotide - reduced + Propanoyl-CoA in the cytosol. 2-Oxobutanoate dehydrogenase, cytosolic, encoded by (k141_101_21 and k141_133_102) or (k141_101_21 and k141_82_14). Rhea 33223, 33224; MetaNetX MNXR102133.
- L-Serine → 2-aminoprop-2-enoate + H2O + H+ in the cytosol. SERDA, encoded by k141_99_28.
- 2-aminoprop-2-enoate + H2O + H+ → Ammonium + Pyruvate in the cytosol. APDH, no gene assigned.
- L-Serine ⇌ D-Serine in the cytosol. Serine racemase (EC 5.1.1.10, 5.1.1.18), encoded by k141_17_31. Rhea 10980, 10981; KEGG R00589; MetaNetX MNXR104348.

Genes: k141_130_94, k141_44_39, k141_99_47, k141_101_19, k141_90_32, k141_101_21, k141_133_102, k141_82_14, k141_99_28, k141_17_31